Bile acid metabolism in Roseburia hominis A2-183
Subsystem of AGORA 1.03 Roseburia hominis A2-183, a genome-scale metabolic model of Roseburia hominis A2-183. It holds 4 reactions and 2 genes.

1. Glycochenodeoxycholate hydrolysis by bile salt hydrolase (EC 3.5.1.24) (GCDCHOLBHSe)
   glycochenodeoxycholate + H2O → chenodeoxycholate + Glycine + H+  (extracellular space)
   Genes: 585394.18.peg.2990 or 585394.18.peg.3046

2. Glycocholate hydrolysis by bile salt hydrolase (EC 3.5.1.24) (GCHOLBHSe)
   glycocholate + H2O → Cholate + Glycine + H+  (extracellular space)
   Genes: 585394.18.peg.2990 or 585394.18.peg.3046

3. Taurochenodeoxycholate hydrolysis by bile salt hydrolase (EC 3.5.1.24, EC 3.5.1.74) (TCDCHOLBHSe)
   H2O + taurochenodeoxycholate → chenodeoxycholate + H+ + Taurine  (extracellular space)
   Genes: 585394.18.peg.2990 or 585394.18.peg.3046

4. Taurocholate hydrolysis by bile salt hydrolase (EC 3.5.1.24) (TCHOLBHSe)
   H2O + taurocholate → Cholate + H+ + Taurine  (extracellular space)
   Genes: 585394.18.peg.2990 or 585394.18.peg.3046

Genes: 585394.18.peg.2990, 585394.18.peg.3046